One subsystem of YH_bin_16_pep (JianfengLiu1/Biohydrogen_GEMs_iMeta), a genome-scale metabolic model of an organism or community that the file does not name: 6 reactions and 8 genes.
The model file names no subsystems; reactions are grouped by the subsystem or pathway that their identifiers have in BiGG, VMH, KEGG or MetaCyc, so a group may be only a fragment of its pathway.

- L-Glutamine + H2O => L-Glutamate + Ammonium in the cytosol. Glutaminase (EC 1.4.1.13, 1.4.7.1, 3.5.1.2, 3.5.1.38, 4.3.3.6, 6.3.4.2, 6.3.5.2, 6.3.5.4, 6.3.5.5), encoded by YH_bin_16_GM000915 or YH_bin_16_GM000971 or YH_bin_16_GM001246.
- L-Glutamate + H2O + Nicotinamide adenine dinucleotide <=> 2-Oxoglutarate + H+ + Nicotinamide adenine dinucleotide - reduced + Ammonium in the cytosol. Glutamate dehydrogenase  NAD (EC 1.4.1.2, 1.4.1.3, 1.4.1.4), encoded by YH_bin_16_GM001187 or YH_bin_16_GM001188.
- L-Glutamate + H2O + Nicotinamide adenine dinucleotide phosphate <=> 2-Oxoglutarate + H+ + Nicotinamide adenine dinucleotide phosphate - reduced + Ammonium in the cytosol. Glutamate dehydrogenase (NADP) (EC 1.4.1.13, 1.4.1.3, 1.4.1.4), encoded by YH_bin_16_GM001188.
- 2-Oxoglutarate + L-Glutamine + H+ + Nicotinamide adenine dinucleotide - reduced => 2 L-Glutamate + Nicotinamide adenine dinucleotide in the cytosol. Glutamate synthase  NADH2 (EC 1.4.1.14), encoded by YH_bin_16_GM001001.
- 2-Oxoglutarate + L-Glutamine + H+ + Nicotinamide adenine dinucleotide phosphate - reduced => 2 L-Glutamate + Nicotinamide adenine dinucleotide phosphate in the cytosol. Glutamate synthase (NADPH) (EC 1.4.1.13), encoded by YH_bin_16_GM001001 or YH_bin_16_GM001261.
- N-Acetyl-D-glucosamine 1-phosphate + H+ + UTP <=> Diphosphate + UDP-N-acetyl-D-galactosamine in the cytosol. UDP N acetylglucosamine diphosphorylase (EC 2.7.7.23), encoded by YH_bin_16_GM001311.

Subsystem: Glutamate metabolism